Phenylpropanoid biosynthesis in Helicobacter pylori UM034
Subsystem of AGORA2 Helicobacter pylori UM034, a genome-scale metabolic model of Helicobacter pylori UM034, version 2.01. It holds 4 reactions and 2 genes.
Reactions are grouped by the subsystem they have in other AGORA2 strains.

- Coniferaldehyde + H2O + NADP+ <=> Ferulate + 2 H+ + NADPH in the cytoplasm. Coniferyl aldehyde:NADP oxidoreductase, encoded by WP_024116735.1 or H267_RS0102795.
- Coniferaldehyde + H2O + NAD+ <=> Ferulate + 2 H+ + NADH in the cytoplasm. Coniferyl aldehyde:NAD oxidoreductase, encoded by H267_RS0102795 or WP_024116735.1.
- H2O + NADP+ + Sinapaldehyde <=> 2 H+ + NADPH + Sinapate in the cytoplasm. sinapoyl aldehyde:NADP oxidoreductase, encoded by WP_024116735.1 or H267_RS0102795.
- H2O + NAD+ + Sinapaldehyde <=> 2 H+ + NADH + Sinapate in the cytoplasm. sinapoyl aldehyde:NAD oxidoreductase, encoded by WP_024116735.1 or H267_RS0102795.